Propanoate metabolism in Shigella sonnei Ss046
Subsystem of AGORA2 Shigella sonnei Ss046, a genome-scale metabolic model of Shigella sonnei Ss046, version 2.01. It holds 14 reactions and 24 genes.

- (S)-propane-1,2-diol => H2O + Propanal in the cytosol. S Propane 1 2 diol dehydratase (EC 4.2.1.28), encoded by g.720.peg.1880 or g.720.peg.1592 or g.720.peg.1969.
- 2-Hydroxybutyrate + NAD+ <=> 2-Oxobutanoate + H+ + NADH in the cytosol. 2-Hydroxybutyrate:NAD+ Oxidoreductase (EC 1.1.1.27), encoded by g.720.peg.3672.
- 2-Oxobutanoate + CoA => Formate + Propanoyl-CoA in the cytosol. 2-Oxobutanoate formate lyase (EC 2.3.1.54), encoded by (g.720.peg.5150 or g.720.peg.305 or g.720.peg.3769 or g.720.peg.4906 or g.720.peg.4797) or g.720.peg.3769.
- H2O + Oxaloacetate + Propanoyl-CoA => 2-methylcitrate(3-) + CoA + H+ in the cytosol. 2-Methylcitrate Synthase (EC 2.3.3.5), encoded by g.720.peg.4142 or g.720.peg.4987.
- phosphate + Propanoyl-CoA => CoA + Propanoyl phosphate in the cytosol. Phosphate acetyltransferase (EC 2.3.1.8), encoded by g.720.peg.2336.
- ADP + Propanoyl phosphate <=> ATP + Propionate in the cytosol. Propionate kinase (EC 2.7.2.1), encoded by (g.720.peg.3708 or g.720.peg.2688) or g.720.peg.3708 or g.720.peg.3708.
- ATP + CoA + Propionate => ADP + phosphate + Propanoyl-CoA in the cytosol. Acetate Coenzyme A Ligase (ADP-Forming) (EC 6.2.1.13), encoded by g.720.peg.4282 and unknown gene.
- (S)-methylmalonyl-CoA(5-) + Pyruvate <=> Oxaloacetate + Propanoyl-CoA in the cytosol. S 2 Methyl 3 oxopropanoyl CoA pyruvate carboxyltransferase, encoded by g.720.peg.4122.
- Malonyl-CoA + Pyruvate <=> Acetyl-CoA + Oxaloacetate in the cytosol. Malonyl CoA pyruvate carboxytransferase, encoded by g.720.peg.4122.
- 3-hydroxypropionate + NAD+ <=> H+ + 3-oxopropanoate + NADH in the cytosol. 3-Hydroxypropionate Dehydrogenase (EC 1.1.1.59), encoded by g.720.peg.150.
- CoA + 3-oxopropanoate + NADP+ <=> H+ + Malonyl-CoA + NADPH in the cytosol. 3-Oxopropanoate:NADP+ oxidoreductase (decarboxylating, CoA-acetylating), encoded by g.720.peg.2756 or g.720.peg.3776.
- Acetoacetate + ATP + CoA => Acetoacetyl-CoA + AMP + Diphosphate in the cytosol. Acetoacetyl Coenzyme A:Acetate Coa-Transferase (EC 6.2.1.16), encoded by unknown gene and (g.720.peg.265 or g.720.peg.892).
- (Z)-but-2-ene-1,2,3-tricarboxylate + H2O <=> (2S,3R)-3-hydroxybutane-1,2,3-tricarboxylate in the cytosol. 2-Methylisocitrate Dehydratase (EC 4.2.1.99), encoded by g.720.peg.1732 or g.720.peg.109.
- Succinyl-CoA <=> (R)-methylmalonyl-CoA(5-) in the cytosol. Methylmalonyl-CoA mutase (EC 5.4.99.2), encoded by g.720.peg.2002.

Genes: g.720.peg.1880, g.720.peg.1592, g.720.peg.1969, g.720.peg.3672, g.720.peg.150, g.720.peg.265, g.720.peg.892, g.720.peg.4282, g.720.peg.4122, g.720.peg.4142, g.720.peg.4987, g.720.peg.1732, g.720.peg.109, g.720.peg.2002, g.720.peg.2756, g.720.peg.3776, g.720.peg.5150, g.720.peg.305, g.720.peg.3769, g.720.peg.4906, g.720.peg.4797, g.720.peg.3708, g.720.peg.2688, g.720.peg.2336